Organism: Mus musculus
Category: Metabolic
Propagated by homology from PW037236

Summary:
A triglyceride (TG, triacylglycerol, TAG, or triacylglyceride) is an ester derived from glycerol and three fatty acids. Triglycerides are the main constituents of body fat in humans and other animals, as well as vegetable fat. They are also present in the blood to enable the bidirectional transference of adipose fat and blood glucose from the liver, and are a major component of human skin oils. (Wikipedia) De novo biosynthesis of triglycerides is also known as the phosphatidic acid pathway, and it is mainly associated with the liver and adipose tissue. All membrane-localized enzymes are coloured dark green in the image. First, dihydroxyacetone phosphate (or glycerone phosphate) from glycolysis is used by the cytosolic enzyme glycerol-3-phosphate dehydrogenase [NAD(+)] to synthesize sn-glycerol 3-phosphate. Second, the mitochondrial outer membrane enzyme glycerol-3-phosphate acyltransferase esterifies an acyl-group to the sn-1 position of sn-glycerol 3-phosphate to form 1-acyl-sn-glycerol 3-phosphate (lysophosphatidic acid or LPA). The next three steps are localized to the endoplasmic reticulum membrane. The enzyme 1-acyl-sn-glycerol-3-phosphate acyltransferase converts LPA into phosphatidic acid (1,2-diacyl-sn-glycerol 3-phosphate) by esterifying an acyl-group to the sn-2 position of the glycerol backbone. Next, magnesium-dependent phosphatidate phosphatase catalyzes the conversion of phosphatidic acid into diacylglycerol. Last, the enzyme diacylglycerol O-acyltransferase synthesizes triacylglycerol from diacylglycerol and a fatty acyl-CoA.

Reactions among these elements:
1. Dihydroxyacetone phosphate + NADH => Glycerol 3-phosphate + NAD; catalysed by Glycerol-3-phosphate dehydrogenase [NAD(+)], cytoplasmic (Gpd1)
2. Docosanoyl-CoA + Glycerol 3-phosphate => Coenzyme A + LysoPA(22:0/0:0); catalysed by Glycerol-3-phosphate acyltransferase (Gpam)
3. LysoPA(22:0/0:0) + Anteisotridecanoyl-CoA => Coenzyme A + PA(22:0/a-13:0); catalysed by 1-Acyl-sn-glycerol-3-phosphate acyltransferase (Agpat2)
4. PA(22:0/a-13:0) + Water => DG(22:0/a-13:0/0:0) + Phosphate; catalysed by Phosphatidate phosphatase (Lpin1)
5. DG(22:0/a-13:0/0:0) + Decanoyl-CoA => TG(22:0/a-13:0/10:0) + Coenzyme A; catalysed by Diacylglycerol O-acyltransferase

Proteins:
Glycerol-3-phosphate dehydrogenase [NAD(+)], cytoplasmic (Gpd1, P13707); Glycerol-3-phosphate dehydrogenase [NAD(+)], cytoplasmic (Gpd1, Q5DTS5); Glycerol-3-phosphate acyltransferase; 1-acyl-sn-glycerol-3-phosphate acyltransferase

Genes in the diagram:
Gpam, Agpat1, Lpin1, Dgat1

Metabolites:
Anteisotridecanoyl-CoA; Coenzyme A; Decanoyl-CoA; DG(22:0/a-13:0/0:0); Dihydroxyacetone phosphate; Docosanoyl-CoA; Glycerol 3-phosphate; Hydrogen Ion; LysoPA(22:0/0:0); NAD; NADH; PA(22:0/a-13:0); Phosphate; TG(22:0/a-13:0/10:0); Water

Pathway: De Novo Triacylglycerol Biosynthesis TG(22:0/a-13:0/10:0) (PW143868)